Achromobacter xylosoxidans GCA_033096405.1 (cristalzucsd/Achromobacter_xylosoxidans): Glycine and Serine Metabolism
Organism: Achromobacter xylosoxidans
18 reactions and 31 genes.
The model file names no subsystems; reactions are grouped by the subsystem or pathway that their identifiers have in BiGG, VMH, KEGG or MetaCyc, so a group may be only a fragment of its pathway.

reaction | equation | compartment | EC | gene rule | PMID
L-threonine dehydrogenase | L-Threonine + Nicotinamide adenine dinucleotide -> H+ + L-2-Amino-3-oxobutanoate + Nicotinamide adenine dinucleotide - reduced | cytoplasm | 1.1.1.103 | G_BEG75539__46__1 [BEG75539.1] | -
Glycine C-acetyltransferase | Acetyl-CoA + Glycine <-> L-2-Amino-3-oxobutanoate + Coenzyme A | cytoplasm | 2.3.1.29, 2.3.1.37 | G_BEG75330__46__1 [BEG75330.1] | -
(S)-alpha-hydroxyglutarate dehydrogenase | Nicotinamide adenine dinucleotide + (S)-2-Hydroxyglutarate <-> 2-Oxoglutarate + H+ + Nicotinamide adenine dinucleotide - reduced | cytoplasm | 1.1.1.272, 1.1.1.399 | G_BEG77474__46__1 [BEG77474.1] | -
(R)-alpha-hydroxyglutarate dehydrogenase | Nicotinamide adenine dinucleotide + (R)-2-Hydroxyglutarate <-> 2-Oxoglutarate + H+ + Nicotinamide adenine dinucleotide - reduced | cytoplasm | - | G_BEG77474__46__1 [BEG77474.1] | -
Phospho-L-serine phosphatase (periplasmic) | H2O + O-Phospho-L-serine -> L-Serine + Phosphate | periplasm | 3.1.3.3 | G_BEG77969__46__1 [BEG77969.1] or G_BEG78594__46__1 [BEG78594.1] or G_BEG73422__46__1 [BEG73422.1] | -
N-methyltryptophan oxidase | O2 + N-Methyltryptophan + H2O -> Formaldehyde + L-Tryptophan + Hydrogen peroxide | cytoplasm | 1.5.3.2 | G_BEG76972__46__1 [BEG76972.1] or G_BEG76956__46__1 [BEG76956.1] or G_BEG78905__46__1 [BEG78905.1] or G_BEG73660__46__1 [BEG73660.1] | -
Phosphoglycerate dehydrogenase | 3-Phospho-D-glycerate + Nicotinamide adenine dinucleotide -> H+ + Nicotinamide adenine dinucleotide - reduced + 3-Phosphohydroxypyruvate | cytoplasm | 1.1.1.95 | G_BEG76958__46__1 [BEG76958.1] or G_BEG77312__46__1 [BEG77312.1] or G_BEG77457__46__1 [BEG77457.1] or G_BEG77474__46__1 [BEG77474.1] or G_BEG77839__46__1 [BEG77839.1] or G_BEG72984__46__1 [BEG72984.1] or G_BEG73570__46__1 [BEG73570.1] or G_BEG74195__46__1 [BEG74195.1] or G_BEG74568__46__1 [BEG74568.1] or G_BEG74680__46__1 [BEG74680.1] | -
Phosphoserine transaminase | L-Glutamate + 3-Phosphohydroxypyruvate -> 2-Oxoglutarate + O-Phospho-L-serine | cytoplasm | 2.6.1.52 | G_BEG78810__46__1 [BEG78810.1] | -
Phosphoserine phosphatase (L-serine) | O-Phospho-L-serine + H2O -> L-Serine + Phosphate | cytoplasm | 3.1.3.3 | G_BEG77969__46__1 [BEG77969.1] or G_BEG78594__46__1 [BEG78594.1] or G_BEG73422__46__1 [BEG73422.1] | -
L-serine deaminase | L-Serine -> Ammonium + Pyruvate | cytoplasm | 4.3.1.15, 4.3.1.19, 4.3.1.17 | G_BEG78421__46__1 [BEG78421.1] or G_BEG78895__46__1 [BEG78895.1] | -
Glycine hydroxymethyltransferase, reversible | L-Serine + 5,6,7,8-Tetrahydrofolate <-> 5,10-Methylenetetrahydrofolate + H2O + Glycine | cytoplasm | 2.1.2.1 | G_BEG77668__46__1 [BEG77668.1] or G_BEG77668__46__1 [BEG77668.1] | -
4-hydroxy-L-threonine aldolase | 4-Hydroxy-L-threonine <-> Glycine + Glycolaldehyde | cytoplasm | - | G_BEG78692__46__1 [BEG78692.1] | -
L-serine dehydrogenase | L-Serine + Nicotinamide adenine dinucleotide phosphate <-> H+ + 2-Aminomalonate semialdehyde + Nicotinamide adenine dinucleotide phosphate - reduced | cytoplasm | 1.1.1.276 | G_BEG75504__46__1 [BEG75504.1] | -
D-serine dehydrogenase | Nicotinamide adenine dinucleotide phosphate + D-Serine <-> H+ + 2-Aminomalonate semialdehyde + Nicotinamide adenine dinucleotide phosphate - reduced | cytoplasm | - | G_BEG77342__46__1 [BEG77342.1] | -
D-serine deaminase | D-Serine -> Ammonium + Pyruvate | cytoplasm | 4.3.1.18 | G_BEG78394__46__1 [BEG78394.1] | -
S-2-hydroxyglutarate oxidase | O2 + (S)-2-Hydroxyglutarate -> 2-Oxoglutarate + Hydrogen peroxide | cytoplasm | - | G_BEG77995__46__1 [BEG77995.1] | -
Glycerate kinase | ATP + (R)-Glycerate -> D-Glycerate 2-phosphate + H+ + ADP | cytoplasm | 2.7.1.31, 2.7.1.165 | G_BEG77934__46__1 [BEG77934.1] | -
Sarcosine oxidase | O2 + H2O + Sarcosine -> Formaldehyde + Glycine + Hydrogen peroxide | cytoplasm | 1.5.3.1 | G_BEG76971__46__1 [BEG76971.1] or G_BEG76955__46__1 [BEG76955.1] | -